De Novo Triacylglycerol Biosynthesis TG(16:0/16:0/20:4(5Z,8Z,11Z,14Z)) (SMP0089148, PW090168)

Organism: Rattus norvegicus
Category: Metabolic

Description
A triglyceride (TG, triacylglycerol, TAG, or triacylglyceride) is an ester derived from glycerol and three fatty acids. Triglycerides are the main constituents of body fat in humans and other animals, as well as vegetable fat. They are also present in the blood to enable the bidirectional transference of adipose fat and blood glucose from the liver, and are a major component of human skin oils (Wikipedia). De novo biosynthesis of triglycerides is also known as the phosphatidic acid pathway, and it is mainly associated with the liver and adipose tissue. All membrane-localized enzymes are coloured dark green in the image. First, dihydroxyacetone phosphate (or glycerone phosphate) from glycolysis is used by the cytosolic enzyme glycerol-3-phosphate dehydrogenase [NAD(+)] to synthesize sn-glycerol 3-phosphate. Second, the mitochondrial outer membrane enzyme glycerol-3-phosphate acyltransferase esterifies an acyl-group to the sn-1 position of sn-glycerol 3-phosphate to form 1-acyl-sn-glycerol 3-phosphate (lysophosphatidic acid or LPA). The next three steps are localized to the endoplasmic reticulum membrane. The enzyme 1-acyl-sn-glycerol-3-phosphate acyltransferase converts LPA into phosphatidic acid (1,2-diacyl-sn-glycerol 3-phosphate) by esterifying an acyl-group to the sn-2 position of the glycerol backbone. Next, magnesium-dependent phosphatidate phosphatase catalyzes the conversion of phosphatidic acid into diacylglycerol. Last, the enzyme diacylglycerol O-acyltransferase synthesizes triacylglycerol from diacylglycerol and a fatty acyl-CoA.

Steps
1. NADH + Dihydroxyacetone phosphate + Hydrogen Ion => NAD + Glycerol 3-phosphate; catalysed by Glycerol-3-phosphate dehydrogenase [NAD(+)], cytoplasmic (Gpd1l)
2. Palmityl-CoA + Glycerol 3-phosphate => Coenzyme A + LPA(16:0/0:0); catalysed by Glycerol-3-phosphate acyltransferase 2, mitochondrial (Gpat2)
3. Transport: LPA(16:0/0:0) [Mitochondrial Outer Membrane] => LPA(16:0/0:0) [Endoplasmic Reticulum Membrane]
4. Palmityl-CoA + LPA(16:0/0:0) => Coenzyme A + PA(16:0/16:0); catalysed by 1-acylglycerol-3-phosphate O-acyltransferase 1
5. Water + PA(16:0/16:0) => DG(16:0/16:0/0:0) + Phosphate; catalysed by Lipin 2
6. Arachidonyl-CoA + DG(16:0/16:0/0:0) => Coenzyme A + TG(16:0/16:0/20:4(5Z,8Z,11Z,14Z))[iso3]; catalysed by Diacylglycerol O-acyltransferase (Dgat1)

Linked pathways
Glycolysis via Dihydroxyacetone phosphate

Proteins
Glycerol-3-phosphate dehydrogenase [NAD(+)] (Gpd1l, D3ZAP9); Glycerol-3-phosphate acyltransferase 2, mitochondrial (Gpat2, D3ZI76); 1-acylglycerol-3-phosphate O-acyltransferase 1; Lipin 2; Diacylglycerol O-acyltransferase 1 (Dgat1, Q9ERM3)

Metabolites
Arachidonyl-CoA; Coenzyme A; DG(16:0/16:0/0:0); Dihydroxyacetone phosphate; Glycerol 3-phosphate; Hydrogen Ion; LPA(16:0/0:0); NAD; NADH; PA(16:0/16:0); Palmityl-CoA; Phosphate; TG(16:0/16:0/20:4(5Z,8Z,11Z,14Z))[iso3]; Water